myb71 (jotech/gapseq): phosphatidylcholine biosynthesis V
Organism: an organism or community that the file does not name
3 reactions and 1 gene.

1. cis-(homo)2aconitate hydrolase, EC 2.1.1.71
   H2O + cis-(homo)2aconitate ⇌ (-)threo-iso(homo)2citrate  (cytosol)
   Genes: MYb71_1_2675
   KEGG R10393; MetaNetX MNXR96661

2. S-Adenosyl-L-methionine:phosphatidyl-N-dimethylethanolamine N-methyltransferase, EC 2.1.1.71
   H+ + S-Adenosyl-homocysteine + Lecithin → S-Adenosyl-L-methionine + Phosphatidyl-N-dimethylethanolamine  (cytosol)
   Genes: MYb71_1_2675
   KEGG R01320; MetaNetX MNXR103938

3. S-Adenosyl-L-methionine:phosphatidyl-N-methylethanolamine N-methyltransferase, EC 2.1.1.71
   S-Adenosyl-L-methionine + Phosphatidyl-N-methylethanolamine ⇌ S-Adenosyl-homocysteine + Phosphatidyl-N-dimethylethanolamine  (cytosol)
   Genes: MYb71_1_2675
   KEGG R03424; MetaNetX MNXR103445